One subsystem of Brevundimonas-naejangsanensis (paromita98/RECONSTRUCTION-OF-GENOME-SCALE-METABOLIC-MODEL), a genome-scale metabolic model of Brevundimonas naejangsanensis: 96 reactions and 11 genes.

1. Butanoate:CoA ligase (AMP-forming), EC 6.2.1.3
   ATP + CoA + Butyrate => PPi + H+ + AMP + Butyryl-CoA  (cytosol)
   KEGG R01176; MetaNetX MNXR106852

2. Palmitate:CoA ligase (AMP-forming), EC 6.2.1.3
   ATP + CoA + Palmitate => PPi + H+ + AMP + Palmitoyl-CoA  (cytosol)
   KEGG R01280; MetaNetX MNXR99153

3. FACOAL140(ISO), EC 6.2.1.3
   ATP + CoA + fa1 => PPi + AMP + fa1coa  (cytosol)

4. FACOAL150(anteiso), EC 6.2.1.3
   ATP + CoA + fa4 => PPi + AMP + fa4coa  (cytosol)

5. FACOAL150(ISO), EC 6.2.1.3
   ATP + CoA + fa3 => PPi + AMP + fa3coa  (cytosol)

6. FACOAL160(ISO), EC 6.2.1.3
   ATP + CoA + fa6 => PPi + AMP + fa6coa  (cytosol)

7. FACOAL170(anteiso), EC 6.2.1.3
   ATP + CoA + fa12 => PPi + AMP + fa12coa  (cytosol)

8. FACOAL170(ISO), EC 6.2.1.3
   ATP + CoA + fa11 => PPi + AMP + fa11coa  (cytosol)

9. Dodecanoyl-[acyl-carrier protein]:malonyl-CoA C-acyltransferase(decarboxylating, oxoacyl- and enoyl-reducing), EC 2.3.1.86
   H+ + NADH + (2E)-Dodecenoyl-[acp] => NAD + Dodecanoyl-ACP  (cytosol)
   Genes: NZ_CP032707_1_1225646_1224900 or NZ_CP032707_1_187914_189416 or NZ_CP032707_1_2546047_2547633
   KEGG R04724; MetaNetX MNXR109080

10. dodecanoyl-[acyl-carrier-protein]:malonyl-[acyl-carrier-protein] C-acyltransferase (decarboxylating), EC 2.3.1.179, 2.3.1.41
   H+ + Dodecanoyl-ACP + Malonyl-acyl-carrierprotein- => CO2 + 3-oxotetradecanoyl-acp + ACP  (cytosol)
   Genes: NZ_CP032707_1_187914_189416 or NZ_CP032707_1_2507340_2506090 or NZ_CP032707_1_2546047_2547633 or NZ_CP032707_1_2792809_2791844 or NZ_CP032707_1_32510_31239 or NZ_CP032707_1_981574_982797
   KEGG R04726; MetaNetX MNXR109082

11. (3R)-3-Hydroxytetradecanoyl-[acyl-carrier-protein]:NADP+ oxidoreductase, EC 2.3.1.86
   NADP + HMA <=> H+ + NADPH + 3-oxotetradecanoyl-acp  (cytosol)
   Genes: NZ_CP032707_1_187914_189416 or NZ_CP032707_1_2546047_2547633 or NZ_CP032707_1_33795_33058
   KEGG R04566; MetaNetX MNXR94944

12. Dodecanoyl-[acyl-carrier-protein] hydrolase, EC 3.1.2.21
   H2O + Dodecanoyl-ACP => H+ + ACP + ddca  (cytosol)
   Genes: NZ_CP032707_1_1718529_1720898 or NZ_CP032707_1_2501430_2499004
   KEGG R04014; MetaNetX MNXR108591

13. acyl-coenzyme A ligase, EC 6.2.1.3
   ATP + CoA + ddca => PPi + H+ + AMP + Lauroyl-CoA  (cytosol)
   MetaNetX MNXR120051

14. (3R)-3-Hydroxybutanoyl-[acyl-carrier-protein] hydro-lyase, EC 4.2.1.59, 4.2.1.58, 4.2.1.60, 4.2.1.61
   (R)-3-Hydroxybutanoyl-[acyl-carrier protein] => H2O + But-2-enoyl-[acyl-carrier protein]  (cytosol)
   Genes: NZ_CP032707_1_980989_981471
   KEGG R04428; MetaNetX MNXR94886

15. Butyryl-[acyl-carrier protein]:malonyl-CoA C-acyltransferase(decarboxylating, oxoacyl- and enoyl-reducing), EC 2.3.1.86
   H+ + NADH + But-2-enoyl-[acyl-carrier protein] => NAD + Butyryl-ACP  (cytosol)
   Genes: NZ_CP032707_1_1225646_1224900 or NZ_CP032707_1_187914_189416 or NZ_CP032707_1_2546047_2547633
   KEGG R04429; MetaNetX MNXR108883

16. butyryl-[acyl-carrier protein]:malonyl-[acyl-carrier-protein] C-acyltransferase (decarboxylating), EC 2.3.1.179, 2.3.1.41
   H+ + Butyryl-ACP + Malonyl-acyl-carrierprotein- => CO2 + 3-Oxohexanoyl-[acp] + ACP  (cytosol)
   Genes: NZ_CP032707_1_187914_189416 or NZ_CP032707_1_2507340_2506090 or NZ_CP032707_1_2546047_2547633 or NZ_CP032707_1_2792809_2791844 or NZ_CP032707_1_32510_31239 or NZ_CP032707_1_981574_982797
   KEGG R04952; MetaNetX MNXR109245

17. (3R)-3-Hydroxyhexanoyl-[acyl-carrier-protein]:NADP+ oxidoreductase, EC 2.3.1.86
   NADP + D-3-Hydroxyhexanoyl-[acp] <=> H+ + NADPH + 3-Oxohexanoyl-[acp]  (cytosol)
   Genes: NZ_CP032707_1_187914_189416 or NZ_CP032707_1_2546047_2547633 or NZ_CP032707_1_33795_33058
   KEGG R04953; MetaNetX MNXR94952

18. 3-hydroxyacyl-[acyl-carrier-protein] dehydratase (n-C4:0), EC 4.2.1.59, 4.2.1.58, 4.2.1.60, 4.2.1.61
   (R)-3-Hydroxyacyl-[acyl-carrier protein] <=> H2O + But-2-enoyl-[acyl-carrier protein]  (cytosol)
   Genes: NZ_CP032707_1_980989_981471

19. (3R)-3-Hydroxybutanoyl-[acyl-carrier-protein] hydro-lyase, EC 2.3.1.86
   D-3-Hydroxyhexanoyl-[acp] <=> H2O + (2E)-Hexenoyl-[acp]  (cytosol)
   Genes: NZ_CP032707_1_187914_189416 or NZ_CP032707_1_2546047_2547633 or NZ_CP032707_1_980989_981471
   KEGG R04954; MetaNetX MNXR94887

20. Hexanoyl-[acyl-carrier protein]:malonyl-CoA C-acyltransferase(decarboxylating, oxoacyl- and enoyl-reducing), EC 2.3.1.86
   H+ + NADH + (2E)-Hexenoyl-[acp] => NAD + Hexanoyl-ACP  (cytosol)
   Genes: NZ_CP032707_1_1225646_1224900 or NZ_CP032707_1_187914_189416 or NZ_CP032707_1_2546047_2547633
   KEGG R04955; MetaNetX MNXR109246

21. hexanoyl-[acyl-carrier protein]:malonyl-[acyl-carrier-protein] C-acyltransferase (decarboxylating), EC 2.3.1.179, 2.3.1.41
   H+ + Hexanoyl-ACP + Malonyl-acyl-carrierprotein- => CO2 + 3-oxooctanoyl-acp + ACP  (cytosol)
   Genes: NZ_CP032707_1_187914_189416 or NZ_CP032707_1_2507340_2506090 or NZ_CP032707_1_2546047_2547633 or NZ_CP032707_1_2792809_2791844 or NZ_CP032707_1_32510_31239 or NZ_CP032707_1_981574_982797
   KEGG R04957; MetaNetX MNXR109248

22. (3R)-3-Hydroxyoctanoyl-[acyl-carrier-protein]:NADP+ oxidoreductase, EC 2.3.1.86
   NADP + (R)-3-Hydroxyoctanoyl-[acyl-carrier protein] <=> H+ + NADPH + 3-oxooctanoyl-acp  (cytosol)
   Genes: NZ_CP032707_1_187914_189416 or NZ_CP032707_1_2546047_2547633 or NZ_CP032707_1_33795_33058
   KEGG R04536; MetaNetX MNXR94953

23. (3R)-3-Hydroxypalmitoyl-[acyl-carrier-protein] hydro-lyase, EC 2.3.1.86
   R-3-hydroxypalmitoyl-acyl-carrierprotein- <=> H2O + (2E)-Hexadecenoyl-[acp]  (cytosol)
   Genes: NZ_CP032707_1_187914_189416 or NZ_CP032707_1_2546047_2547633 or NZ_CP032707_1_980989_981471
   KEGG R04544; MetaNetX MNXR94881

24. Hexadecanoyl-[acyl-carrier protein]:malonyl-CoA C-acyltransferase(decarboxylating, oxoacyl- and enoyl-reducing), EC 2.3.1.86
   H+ + NADH + (2E)-Hexadecenoyl-[acp] => NAD + hexadecanoyl-acp  (cytosol)
   Genes: NZ_CP032707_1_1225646_1224900 or NZ_CP032707_1_187914_189416 or NZ_CP032707_1_2546047_2547633
   KEGG R04969; MetaNetX MNXR109258

25. trans hexadecenoyl-[acp] reductase, EC 1.3.1.9
   H+ + NADH + (2E)-Hexadecenoyl-[acp] => NAD + Palmitoyl-ACP  (cytosol)
   Genes: NZ_CP032707_1_1225646_1224900

26. 3-oxoacyl-[acyl-carrier-protein] synthase (n-C18:0), EC 2.3.1.179, 2.3.1.41
   H+ + Malonyl-acyl-carrierprotein- + Palmitoyl-ACP => CO2 + ACP + 3-Oxooctadecanoyl-[acyl-carrier protein]  (cytosol)
   Genes: NZ_CP032707_1_2507340_2506090 or NZ_CP032707_1_32510_31239 or NZ_CP032707_1_981574_982797

27. 3-oxoacyl-[acyl-carrier-protein] reductase (n-C18:0), EC 1.1.1.100
   H+ + NADPH + 3-Oxooctadecanoyl-[acyl-carrier protein] <=> NADP + R-3-Hydroxyoctadecanoyl-acyl-carrierprotein-  (cytosol)
   Genes: NZ_CP032707_1_33795_33058

28. 3-hydroxyacyl-[acyl-carrier-protein] dehydratase (n-C18:0), EC 4.2.1.59, 4.2.1.58, 4.2.1.60, 4.2.1.61
   R-3-Hydroxyoctadecanoyl-acyl-carrierprotein- => H2O + trans-octadec-2-enoyl-[acyl-carrier protein]  (cytosol)
   Genes: NZ_CP032707_1_980989_981471
   KEGG R07764; MetaNetX MNXR94883

29. (3R)-3-Hydroxybutanoyl-[acyl-carrier-protein] hydro-lyase, EC 2.3.1.86
   (R)-3-Hydroxyoctanoyl-[acyl-carrier protein] => H2O + (2E)-Octenoyl-[acp]  (cytosol)
   Genes: NZ_CP032707_1_187914_189416 or NZ_CP032707_1_2546047_2547633 or NZ_CP032707_1_980989_981471
   KEGG R04537; MetaNetX MNXR94888

30. Octanoyl-[acyl-carrier protein]:malonyl-CoA C-acyltransferase(decarboxylating, oxoacyl- and enoyl-reducing), EC 2.3.1.86
   H+ + NADH + (2E)-Octenoyl-[acp] => NAD + Octanoyl-ACP  (cytosol)
   Genes: NZ_CP032707_1_1225646_1224900 or NZ_CP032707_1_187914_189416 or NZ_CP032707_1_2546047_2547633
   KEGG R04958; MetaNetX MNXR109249

31. Octanoyl-[acyl-carrier protein]:malonyl-[acyl-carrier-protein] C-acyltransferase (decarboxylating), EC 2.3.1.179, 2.3.1.41
   H+ + Octanoyl-ACP + Malonyl-acyl-carrierprotein- => CO2 + 3-oxodecanoyl-acp + ACP  (cytosol)
   Genes: NZ_CP032707_1_187914_189416 or NZ_CP032707_1_2507340_2506090 or NZ_CP032707_1_2546047_2547633 or NZ_CP032707_1_2792809_2791844 or NZ_CP032707_1_32510_31239 or NZ_CP032707_1_981574_982797
   KEGG R04960; MetaNetX MNXR109251

32. (3R)-3-Hydroxydecanoyl-[acyl-carrier-protein]:NADP+ oxidoreductase, EC 2.3.1.86
   H+ + NADPH + 3-oxodecanoyl-acp => NADP + (R)-3-Hydroxydecanoyl-[acyl-carrier protein]  (cytosol)
   Genes: NZ_CP032707_1_187914_189416 or NZ_CP032707_1_2546047_2547633 or NZ_CP032707_1_33795_33058
   KEGG R04534; MetaNetX MNXR94941

33. (3R)-3-Hydroxybutanoyl-[acyl-carrier-protein] hydro-lyase, EC 2.3.1.86
   (R)-3-Hydroxydecanoyl-[acyl-carrier protein] <=> H2O + (2E)-Decenoyl-[acp]  (cytosol)
   Genes: NZ_CP032707_1_187914_189416 or NZ_CP032707_1_2546047_2547633 or NZ_CP032707_1_980989_981471
   KEGG R04535; MetaNetX MNXR94876

34. Decanoyl-[acyl-carrier protein]:malonyl-CoA C-acyltransferase(decarboxylating, oxoacyl- and enoyl-reducing), EC 2.3.1.86
   H+ + NADH + (2E)-Decenoyl-[acp] => NAD + Decanoyl-ACP  (cytosol)
   Genes: NZ_CP032707_1_1225646_1224900 or NZ_CP032707_1_187914_189416 or NZ_CP032707_1_2546047_2547633
   KEGG R04961; MetaNetX MNXR109252

35. Decanoyl-[acyl-carrier protein]:malonyl-[acyl-carrier-protein] C-acyltransferase (decarboxylating), EC 2.3.1.179, 2.3.1.41
   H+ + Decanoyl-ACP + Malonyl-acyl-carrierprotein- => CO2 + 3-oxododecanoyl-acp + ACP  (cytosol)
   Genes: NZ_CP032707_1_187914_189416 or NZ_CP032707_1_2507340_2506090 or NZ_CP032707_1_2546047_2547633 or NZ_CP032707_1_2792809_2791844 or NZ_CP032707_1_32510_31239 or NZ_CP032707_1_981574_982797
   KEGG R04963; MetaNetX MNXR109254

36. (3R)-3-Hydroxydodecanoyl-[acyl-carrier-protein]:NADP+ oxidoreductase, EC 2.3.1.86
   NADP + D-3-Hydroxydodecanoyl-[acp] <=> H+ + NADPH + 3-oxododecanoyl-acp  (cytosol)
   Genes: NZ_CP032707_1_187914_189416 or NZ_CP032707_1_2546047_2547633 or NZ_CP032707_1_33795_33058
   KEGG R04964; MetaNetX MNXR94942

37. fatty-acyl-ACP hydrolase, EC 3.1.2.14
   H2O + Decanoyl-ACP => H+ + ACP + Decanoate  (cytosol)
   KEGG R08158; MetaNetX MNXR111735

38. fatty-acid--CoA ligase (decanoate), peroxisomal, EC 6.2.1.3
   ATP + CoA + Decanoate => PPi + H+ + AMP + Decanoyl-CoA  (cytosol)
   MetaNetX MNXR118203

39. fatty-acyl-ACP hydrolase, EC 3.1.2.14
   H2O + Octanoyl-ACP => H+ + ACP + octanoate  (cytosol)
   KEGG R08157; MetaNetX MNXR111734

40. octanoyl-CoA ligase, EC 6.2.1.3
   ATP + CoA + octanoate => PPi + H+ + AMP + Octanoyl-CoA  (cytosol)
   MetaNetX MNXR99205

41. (3R)-3-Hydroxypalmitoyl-[acyl-carrier-protein] hydro-lyase, EC 2.3.1.86
   HMA <=> H2O + (2E)-Tetradecenoyl-[acp]  (cytosol)
   Genes: NZ_CP032707_1_187914_189416 or NZ_CP032707_1_2546047_2547633 or NZ_CP032707_1_980989_981471
   KEGG R04568; MetaNetX MNXR94879

42. Tetradecanoyl-[acyl-carrier protein]:malonyl-CoA C-acyltransferase(decarboxylating, oxoacyl- and enoyl-reducing), EC 2.3.1.86
   H+ + NADH + (2E)-Tetradecenoyl-[acp] => NAD + Myristoyl-ACP  (cytosol)
   Genes: NZ_CP032707_1_1225646_1224900 or NZ_CP032707_1_187914_189416 or NZ_CP032707_1_2546047_2547633
   KEGG R04966; MetaNetX MNXR109255

43. Tetradecanoyl-[acyl-carrier protein]:malonyl-[acyl-carrier-protein] C-acyltransferase (decarboxylating), EC 2.3.1.179, 2.3.1.41
   H+ + Myristoyl-ACP + Malonyl-acyl-carrierprotein- => CO2 + 3-oxohexadecanoyl-acp + ACP  (cytosol)
   Genes: NZ_CP032707_1_187914_189416 or NZ_CP032707_1_2507340_2506090 or NZ_CP032707_1_2546047_2547633 or NZ_CP032707_1_2792809_2791844 or NZ_CP032707_1_32510_31239 or NZ_CP032707_1_981574_982797
   KEGG R04968; MetaNetX MNXR109257

44. (3R)-3-Hydroxypalmitoyl-[acyl-carrier-protein]:NADP+ oxidoreductase, EC 2.3.1.86
   NADP + R-3-hydroxypalmitoyl-acyl-carrierprotein- <=> H+ + NADPH + 3-oxohexadecanoyl-acp  (cytosol)
   Genes: NZ_CP032707_1_187914_189416 or NZ_CP032707_1_2546047_2547633 or NZ_CP032707_1_33795_33058
   KEGG R04543; MetaNetX MNXR94946

45. fatty-acyl-ACP hydrolase, EC 3.1.2.14
   H2O + Myristoyl-ACP => H+ + ACP + Myristic acid  (cytosol)
   KEGG R08159; MetaNetX MNXR111736

46. acyl-coenzyme A ligase, EC 6.2.1.3
   ATP + CoA + Myristic acid => PPi + H+ + AMP + Myristoyl-CoA  (cytosol)

47. (3R)-3-Hydroxybutanoyl-[acyl-carrier protein]:NADP+ oxidoreductase, EC 2.3.1.86
   NADP + (R)-3-Hydroxybutanoyl-[acyl-carrier protein] <=> H+ + NADPH + Acetoacetyl-ACP  (cytosol)
   Genes: NZ_CP032707_1_187914_189416 or NZ_CP032707_1_2546047_2547633 or NZ_CP032707_1_33795_33058
   KEGG R04533; MetaNetX MNXR94951

48. acyl-[acyl-carrier-protein]:NAD+ oxidoreductase, EC 1.3.1.9
   H+ + NADH + trans-2,3-Dehydroacyl-[acyl-carrier protein] => NAD + Acyl-[acyl-carrier protein]  (cytosol)
   Genes: NZ_CP032707_1_1225646_1224900
   KEGG R01403; MetaNetX MNXR106970

49. (3R)-3-Hydroxypalmitoyl-[acyl-carrier protein] hydro-lyase, EC 4.2.1.59, 4.2.1.58, 4.2.1.60, 4.2.1.61
   R-3-hydroxypalmitoyl-acyl-carrierprotein- <=> H2O + 2-Hexadecenoyl-[acyl-carrier protein]  (cytosol)
   Genes: NZ_CP032707_1_980989_981471

50. rxn07579, EC 1.3.1.9
   H+ + NADH + (2E)-Octadecenoyl-[acp] => NAD + Stearoyl-[acyl-carrier protein]  (cytosol)
   Genes: NZ_CP032707_1_1225646_1224900
   KEGG R07765; MetaNetX MNXR111353

51. RXN-9548, EC 3.1.2.14
   H2O + Stearoyl-[acyl-carrier protein] => H+ + ACP + ocdca  (cytosol)

52. acyl-coenzyme A ligase, EC 6.2.1.3
   ATP + CoA + ocdca => PPi + H+ + AMP + strcoa  (cytosol)
   MetaNetX MNXR99164

53. 3-oxoacyl-[acyl-carrier-protein] synthase (n-C12:1), EC 2.3.1.179, 2.3.1.41
   H+ + Malonyl-acyl-carrierprotein- + cis-dec-3-enoyl-[acyl-carrier protein] => CO2 + ACP + 3-oxo-cis-dodec-5-enoyl-[acyl-carrier protein]  (cytosol)
   Genes: NZ_CP032707_1_2507340_2506090 or NZ_CP032707_1_32510_31239 or NZ_CP032707_1_981574_982797

54. 3-oxoacyl-[acyl-carrier-protein] reductase (n-C12:1), EC 1.1.1.100
   H+ + NADPH + 3-oxo-cis-dodec-5-enoyl-[acyl-carrier protein] <=> NADP + (R)-3-hydroxy-cis-dodec-5-enoyl-[acyl-carrier protein]  (cytosol)
   Genes: NZ_CP032707_1_33795_33058

55. 3-hydroxyacyl-[acyl-carrier-protein] dehydratase (n-C12:1), EC 4.2.1.59, 4.2.1.58, 4.2.1.60, 4.2.1.61
   (R)-3-hydroxy-cis-dodec-5-enoyl-[acyl-carrier protein] => H2O + trans-3-cis-5-dodecenoyl-[acyl-carrier protein]  (cytosol)
   Genes: NZ_CP032707_1_980989_981471

56. enoyl-[acyl-carrier-protein] reductase (NADH) (n-C12:1), EC 1.3.1.9
   H+ + NADH + trans-3-cis-5-dodecenoyl-[acyl-carrier protein] <=> NAD + cis-dodec-5-enoyl-[acyl-carrier protein]  (cytosol)
   Genes: NZ_CP032707_1_1225646_1224900

57. 3-oxoacyl-[acyl-carrier-protein] synthase (n-C14:1), EC 2.3.1.179, 2.3.1.41
   H+ + Malonyl-acyl-carrierprotein- + cis-dodec-5-enoyl-[acyl-carrier protein] => CO2 + ACP + 3-oxo-cis-myristol-7-eoyl-[acyl-carrier protein]  (cytosol)
   Genes: NZ_CP032707_1_2507340_2506090 or NZ_CP032707_1_32510_31239 or NZ_CP032707_1_981574_982797

58. 3-oxoacyl-[acyl-carrier-protein] reductase (n-C14:1), EC 1.1.1.100
   H+ + NADPH + 3-oxo-cis-myristol-7-eoyl-[acyl-carrier protein] <=> NADP + (R)-3-hydroxy-cis-myristol-7-eoyl-[acyl-carrier protein]  (cytosol)
   Genes: NZ_CP032707_1_33795_33058

59. 3-hydroxyacyl-[acyl-carrier-protein] dehydratase (n-C14:1), EC 4.2.1.59, 4.2.1.58, 4.2.1.60, 4.2.1.61
   (R)-3-hydroxy-cis-myristol-7-eoyl-[acyl-carrier protein] => H2O + trans-3-cis-7-myristoleoyl-[acyl-carrier protein]  (cytosol)
   Genes: NZ_CP032707_1_980989_981471

60. enoyl-[acyl-carrier-protein] reductase (NADH) (n-C14:1), EC 1.3.1.9
   H+ + NADH + trans-3-cis-7-myristoleoyl-[acyl-carrier protein] <=> NAD + Tetradecenoyl-ACP  (cytosol)
   Genes: NZ_CP032707_1_1225646_1224900

61. 3-oxoacyl-[acyl-carrier-protein] synthase (n-C16:1), EC 2.3.1.179, 2.3.1.41
   H+ + Malonyl-acyl-carrierprotein- + Tetradecenoyl-ACP => CO2 + ACP + 3-oxo-cis-palm-9-eoyl-[acyl-carrier protein]  (cytosol)
   Genes: NZ_CP032707_1_2507340_2506090 or NZ_CP032707_1_32510_31239 or NZ_CP032707_1_981574_982797

62. 3-oxoacyl-[acyl-carrier-protein] reductase (n-C16:1), EC 1.1.1.100
   H+ + NADPH + 3-oxo-cis-palm-9-eoyl-[acyl-carrier protein] <=> NADP + (R)-3-hydroxy-cis-palm-9-eoyl-[acyl-carrier protein]  (cytosol)
   Genes: NZ_CP032707_1_33795_33058

63. 3-hydroxyacyl-[acyl-carrier-protein] dehydratase (n-C16:1), EC 4.2.1.59, 4.2.1.58, 4.2.1.60, 4.2.1.61
   (R)-3-hydroxy-cis-palm-9-eoyl-[acyl-carrier protein] => H2O + trans-3-cis-9-palmitoleoyl-[acyl-carrier protein]  (cytosol)
   Genes: NZ_CP032707_1_980989_981471

64. enoyl-[acyl-carrier-protein] reductase (NADH) (n-C16:1), EC 1.3.1.9
   H+ + NADH + trans-3-cis-9-palmitoleoyl-[acyl-carrier protein] <=> NAD + Hexadecenoyl-ACP  (cytosol)
   Genes: NZ_CP032707_1_1225646_1224900

65. 3-oxoacyl-[acyl-carrier-protein] synthase (n-C18:1), EC 2.3.1.179, 2.3.1.41
   H+ + Malonyl-acyl-carrierprotein- + Hexadecenoyl-ACP => CO2 + ACP + 3-oxo-cis-vacc-11-enoyl-[acyl-carrier protein]  (cytosol)
   Genes: NZ_CP032707_1_2507340_2506090 or NZ_CP032707_1_32510_31239 or NZ_CP032707_1_981574_982797

66. 3-oxoacyl-[acyl-carrier-protein] reductase (n-C18:1), EC 1.1.1.100
   H+ + NADPH + 3-oxo-cis-vacc-11-enoyl-[acyl-carrier protein] <=> NADP + (R)-3-hydroxy-cis-vacc-11-enoyl-[acyl-carrier protein]  (cytosol)
   Genes: NZ_CP032707_1_33795_33058

67. 3-hydroxyacyl-[acyl-carrier-protein] dehydratase (n-C18:1), EC 4.2.1.59, 4.2.1.58, 4.2.1.60, 4.2.1.61
   (R)-3-hydroxy-cis-vacc-11-enoyl-[acyl-carrier protein] => H2O + trans-3-cis-11-vacceoyl-[acyl-carrier protein]  (cytosol)
   Genes: NZ_CP032707_1_980989_981471

68. enoyl-[acyl-carrier-protein] reductase (NADH) (n-C18:1), EC 1.3.1.9
   H+ + NADH + trans-3-cis-11-vacceoyl-[acyl-carrier protein] <=> NAD + Octadecenoyl-ACP  (cytosol)
   Genes: NZ_CP032707_1_1225646_1224900

69. fatty-acid-CoA ligase (decanoate transport via vectoral Co-A coupling), EC 6.2.1.3
   ATP [cytosol] + CoA [cytosol] + H+ [extracellular space] + Decanoate [extracellular space] => PPi [cytosol] + 2 H+ [cytosol] + AMP [cytosol] + Decanoyl-CoA [cytosol]

70. fatty-acid-CoA ligase (dodecanoate transport via vectoral Co-A coupling), EC 6.2.1.3
   ATP [cytosol] + CoA [cytosol] + H+ [extracellular space] + ddca [extracellular space] => PPi [cytosol] + 2 H+ [cytosol] + AMP [cytosol] + Lauroyl-CoA [cytosol]

71. fatty-acid-CoA ligase (tetradecanoate transport via vectoral Co-A coupling), EC 6.2.1.3
   ATP [cytosol] + CoA [cytosol] + H+ [extracellular space] + Myristic acid [extracellular space] => PPi [cytosol] + 2 H+ [cytosol] + AMP [cytosol] + Myristoyl-CoA [cytosol]

72. fatty-acid-CoA ligase (tetradecenoate transport via vectoral Co-A coupling), EC 6.2.1.3
   ATP [cytosol] + CoA [cytosol] + H+ [extracellular space] + tetradecenoate [extracellular space] => PPi [cytosol] + H+ [cytosol] + AMP [cytosol] + Tetradecenoyl-CoA [cytosol]

73. fatty-acid-CoA ligase (hexadecanoate transport via vectoral Co-A coupling), EC 6.2.1.3
   ATP [cytosol] + CoA [cytosol] + H+ [extracellular space] + Palmitate [extracellular space] => PPi [cytosol] + 2 H+ [cytosol] + AMP [cytosol] + Palmitoyl-CoA [cytosol]

74. fatty-acid-CoA ligase (hexadecenoate transport via vectoral Co-A coupling), EC 6.2.1.3
   ATP [cytosol] + CoA [cytosol] + H+ [extracellular space] + hexadecenoate [extracellular space] => PPi [cytosol] + H+ [cytosol] + AMP [cytosol] + Hexadecenoyl-CoA [cytosol]

75. fatty-acid-CoA ligase (octadecanoate transport via vectoral Co-A coupling), EC 6.2.1.3
   ATP [cytosol] + CoA [cytosol] + H+ [extracellular space] + ocdca [extracellular space] => PPi [cytosol] + 2 H+ [cytosol] + AMP [cytosol] + strcoa [cytosol]

76. fatty-acid-CoA ligase (octadecenoate transport via vectoral Co-A coupling), EC 6.2.1.3
   ATP [cytosol] + CoA [cytosol] + H+ [extracellular space] + octadecenoate [extracellular space] => PPi [cytosol] + H+ [cytosol] + AMP [cytosol] + Octadecenoyl-CoA [cytosol]

77. fatty-acid-CoA ligase (hexanoate transport via vectoral Co-A coupling), EC 6.2.1.3
   ATP [cytosol] + CoA [cytosol] + H+ [extracellular space] + Hexanoate [extracellular space] => PPi [cytosol] + 2 H+ [cytosol] + AMP [cytosol] + Hexanoyl-CoA [cytosol]

78. fatty-acid-CoA ligase (octanoate transport via vectoral Co-A coupling), EC 6.2.1.3
   ATP [cytosol] + CoA [cytosol] + H+ [extracellular space] + octanoate [extracellular space] => PPi [cytosol] + 2 H+ [cytosol] + AMP [cytosol] + Octanoyl-CoA [cytosol]

79. fatty-acid--CoA ligase (octadecynoate), EC 6.2.1.3
   ATP + CoA + octadecynoate => PPi + AMP + Octadecynoyl-CoA  (cytosol)

80. fatty-acyl-ACP hydrolase, EC 3.1.2.14
   H2O + Octadecanoyl-ACP => H+ + ACP + ocdca  (cytosol)

81. fatty-acid--CoA ligase (Iso-C16:1), EC 6.2.1.3
   ATP + CoA + Fatty acid (Iso-C16:1) <=> PPi + H+ + AMP + Iso-C16:1 CoA  (cytosol)

82. fatty-acid--CoA ligase (anteiso-C17:1), EC 6.2.1.3
   ATP + CoA + Fatty acid (Anteiso-C17:1) <=> PPi + H+ + AMP + Anteiso-C17:1 CoA  (cytosol)

83. fatty-acid--CoA ligase (Iso-C17:1), EC 6.2.1.3
   ATP + CoA + Fatty acid (Iso-C17:1) <=> PPi + H+ + AMP + Iso-C17:1 CoA  (cytosol)

84. fatty-acid--CoA ligase (Iso-C14:0), EC 6.2.1.3
   ATP + CoA + fa1 => PPi + AMP + Iso-C14:0 CoA  (cytosol)

85. fatty-acid--CoA ligase (anteiso-C15:0), EC 6.2.1.3
   ATP + CoA + fa4 => PPi + AMP + Anteiso-C15:0 CoA  (cytosol)

86. fatty-acid--CoA ligase (Iso-C15:0), EC 6.2.1.3
   ATP + CoA + fa3 => PPi + AMP + Iso-C15:0 CoA  (cytosol)

87. fatty-acid--CoA ligase (Iso-C16:0), EC 6.2.1.3
   ATP + CoA + fa6 => PPi + AMP + Iso-C16:0 CoA  (cytosol)

88. fatty-acid--CoA ligase (Iso-C17:0), EC 6.2.1.3
   ATP + CoA + fa11 => PPi + AMP + Iso-C17:0 CoA  (cytosol)

89. acyl coa transferase (c18:1(c9)), EC 6.2.1.3
   ATP + CoA + Oleate => PPi + H+ + AMP + cis-octadec-9-enoyl-coa  (cytosol)
   MetaNetX MNXR122919

90. b-ketoacyl synthetase (Iso-C14:0), EC 2.3.1.179, 2.3.1.41
   12 H+ + 8 NADPH + 4 Malonyl-acyl-carrierprotein- + Iso-C6:0 ACP => 4 H2O + 4 CO2 + 8 NADP + 4 ACP + Iso-C14:0 ACP  (cytosol)
   Genes: NZ_CP032707_1_2507340_2506090 or NZ_CP032707_1_32510_31239 or NZ_CP032707_1_981574_982797

91. b-ketoacyl synthetase (Iso-C15:0), EC 2.3.1.179, 2.3.1.41
   12 H+ + 8 NADPH + 4 Malonyl-acyl-carrierprotein- + Iso-C7:0 ACP => 4 H2O + 4 CO2 + 8 NADP + 4 ACP + iso-C15:0 ACP  (cytosol)
   Genes: NZ_CP032707_1_2507340_2506090 or NZ_CP032707_1_32510_31239 or NZ_CP032707_1_981574_982797

92. b-ketoacyl synthetase (C15:0), EC 2.3.1.179, 2.3.1.41
   15 H+ + 10 NADPH + 5 Malonyl-acyl-carrierprotein- + Fatty Acid (n-C5:0 ACP) => 5 H2O + 5 CO2 + 10 NADP + 5 ACP + pentadecanoyl-ACP (n-C15:0ACP)  (cytosol)
   Genes: NZ_CP032707_1_2507340_2506090 or NZ_CP032707_1_32510_31239 or NZ_CP032707_1_981574_982797

93. b-ketoacyl synthetase (Iso-C16:0), EC 2.3.1.179, 2.3.1.41
   15 H+ + 10 NADPH + 5 Malonyl-acyl-carrierprotein- + Iso-C6:0 ACP => 5 H2O + 5 CO2 + 10 NADP + 5 ACP + Iso-C16:0 ACP  (cytosol)
   Genes: NZ_CP032707_1_2507340_2506090 or NZ_CP032707_1_32510_31239 or NZ_CP032707_1_981574_982797

94. b-ketoacyl synthetase (C17:0), EC 2.3.1.179, 2.3.1.41
   18 H+ + 12 NADPH + 6 Malonyl-acyl-carrierprotein- + Fatty Acid (n-C5:0 ACP) => 6 H2O + 6 CO2 + 12 NADP + 6 ACP + heptadecanoyl-ACP (n-C17:0ACP)  (cytosol)
   Genes: NZ_CP032707_1_2507340_2506090 or NZ_CP032707_1_32510_31239 or NZ_CP032707_1_981574_982797

95. MALONYL-ACPDECARBOX-RXN, EC 2.3.1.179, 2.3.1.41
   H+ + Malonyl-acyl-carrierprotein- => CO2 + Acetyl-ACP  (cytosol)
   Genes: NZ_CP032707_1_2507340_2506090 or NZ_CP032707_1_32510_31239 or NZ_CP032707_1_981574_982797

96. Acyl-[acyl-carrier-protein]:malonyl-[acyl-carrier-protein] C-acyltransferase (decarboxylating), EC 2.3.1.179, 2.3.1.41
   H+ + Malonyl-acyl-carrierprotein- + Acetyl-ACP => CO2 + Acetoacetyl-ACP + ACP  (cytosol)
   Genes: NZ_CP032707_1_187914_189416 or NZ_CP032707_1_2507340_2506090 or NZ_CP032707_1_2546047_2547633 or NZ_CP032707_1_2792809_2791844 or NZ_CP032707_1_32510_31239 or NZ_CP032707_1_981574_982797
   KEGG R04355; MetaNetX MNXR100912

Subsystem: palmitate biosynthesis II (type II fatty acid synthase)